# Cardiolipin Biosynthesis CL(i-13:0/15:0/a-15:0/i-22:0) (SMP0680371)

Organism: Rattus norvegicus
Category: Metabolite Pathway / Metabolic
Propagated by homology from SMP0232795

## Summary
Cardiolipin (CL) is an important component of the inner mitochondrial membrane where it constitutes about 20% of the total lipid composition. It is essential for the optimal function of numerous enzymes that are involved in mitochondrial energy metabolism (Wikipedia). Cardiolipin biosynthesis occurs mainly in the mitochondria, but there also exists an alternative synthesis route for CDP-diacylglycerol that takes place in the endoplasmic reticulum. This second route may supplement this pathway. All membrane-localized enzymes are coloured dark green in the image. First, dihydroxyacetone phosphate (or glycerone phosphate) from glycolysis is used by the cytosolic enzyme glycerol-3-phosphate dehydrogenase [NAD(+)] to synthesize sn-glycerol 3-phosphate. Second, the mitochondrial outer membrane enzyme glycerol-3-phosphate acyltransferase esterifies an acyl-group to the sn-1 position of sn-glycerol 3-phosphate to form 1-acyl-sn-glycerol 3-phosphate (lysophosphatidic acid or LPA). Third, the enzyme 1-acyl-sn-glycerol-3-phosphate acyltransferase converts LPA into phosphatidic acid (PA or 1,2-diacyl-sn-glycerol 3-phosphate) by esterifying an acyl-group to the sn-2 position of the glycerol backbone. PA is then transferred to the inner mitochondrial membrane to continue cardiolipin synthesis. Fourth, magnesium-dependent phosphatidate cytidylyltransferase catalyzes the conversion of PA into CDP-diacylglycerol. Fifth, CDP-diacylglycerol--glycerol-3-phosphate 3-phosphatidyltransferase synthesizes phosphatidylglycerophosphate (PGP). Sixth, phosphatidylglycerophosphatase and protein-tyrosine phosphatase dephosphorylates PGP to form phosphatidylglycerol (PG). Last, cardiolipin synthase catalyzes the synthesis of cardiolipin by transferring a phosphatidyl group from a second CDP-diacylglycerol to PG. It requires a divalent metal cation cofactor.

## References
PMID 15057822, PMID 22673903, PMID 15489334, PMID 15632090